One subsystem of 1284663.3 (emmamglass/Bacterial_Pathogens_GENRE_Database), a genome-scale metabolic model of Lactiplantibacillus plantarum ZJ316: 8 reactions and 8 genes.
The model file names no subsystems; reactions are grouped by the subsystem or pathway that their identifiers have in BiGG, VMH, KEGG or MetaCyc, so a group may be only a fragment of its pathway.
The model names genes by KEGG entries, such as lpt:zj316_2348. These are probably homologs, not this organism's own genes.

reaction | equation | compartment | EC | gene rule | PMID
ATP:5-fluorodeoxyuridine 5'-phosphotransferase | Floxuridine + ATP <-> 5-Fluorodeoxyuridine monophosphate + ADP + H+ | cytosol | 2.7.1.21 | lpt:zj316_2348 | -
6-Methylthiopurine 5'-Monophosphate Ribonucleotide:Diphosphate Phospho-D-Ribosyltransferase | 6-Methylmercaptopurine + PRPP <-> 6-Methylthioinosine-5'-monophosphate + PPi + H+ | cytosol | 2.4.2.8 | lpl:lp_0546 | -
6-Thioinosine 5'-Monophosphate:Diphosphate Phospho-D-Ribosyltransferase | Mercaptopurine + PRPP <-> 6-Thioinosine 5'-monophosphate + PPi + H+ | cytosol | 2.4.2.8 | lpl:lp_0546 | -
6-thioinosine 5'-monophosphate:NAD+ oxidoreductase | H2O + NAD + 6-Thioinosine 5'-monophosphate <-> 6-Thioxanthine 5'-monophosphate + NADH + H+ | cytosol | 1.1.1.205 | halb:EKH57_06605 or lpl:lp_3194 | -
6-Thioxanthine 5'-Monophosphate:L-Glutamine Amido-Ligase (Amp-Forming) | 6-Thioxanthine 5'-monophosphate + H2O + ATP + L-Glutamine <-> 6-Thioguanosine monophosphate + PPi + AMP + L-Glutamate + 3 H+ | cytosol | 6.3.5.2 | lpt:zj316_0951 or palc:A0T30_14135 | -
6-Thioguanosine Monophosphate:Diphosphate Phospho-D-Ribosyltransferase | Thioguanine + PRPP <-> 6-Thioguanosine monophosphate + PPi + H+ | cytosol | 2.4.2.8 | lpl:lp_0546 | -
5-fluorouridine:phosphate alpha-D-ribosyltransferase | 5-FU + Ribose 1-phosphate -> 5-Fluorouridine + Phosphate | cytosol | 2.4.2.3 | tes:BW730_15735 | -
ATP:5-fluorouridine 5'-phosphotransferase | ATP + 5-Fluorouridine <-> 5-Fluorouridine monophosphate + ADP + H+ | cytosol | 2.7.1.48 | lpl:lp_1562 | -

Subsystem: Drug metabolism - other enzymes